AGORA2 Bifidobacterium bifidum NCIMB 41171: Drug metabolism
Organism: Bifidobacterium bifidum NCIMB 41171
4 reactions and 2 genes.

1. Glycerone Phosphate Phosphohydrolase (Fostamatinib)
   O2 [extracellular space] + R788 (Fostamatinib) [extracellular space] -> CO2 [extracellular space] + H+ [cytosol] + phosphate [cytosol] + R406 [extracellular space]
   Genes: 398513.5.1276.peg

2. Chloramphenicol Microbiota nitroreduction
   Chloramphenicol + H+ + NADPH <-> H2O + NADP+ + Nitrosochloramphenicol  (cytosol)
   Genes: 398513.5.543.peg

3. Clonazepam Microbiota nitroreduction
   Clonazepam + 3 H+ + 3 NADPH <-> 7-Aminoclonazepam + 2 H2O + 3 NADP+  (cytosol)
   Genes: 398513.5.543.peg

4. Nitrazepam Microbiota nitroreduction
   3 H+ + 3 NADPH + Nitrazepam, Benzalin, Neozepam <-> 7-Amino Nitrozepam + 2 H2O + 3 NADP+  (cytosol)
   Genes: 398513.5.543.peg

Genes: 398513.5.1276.peg, 398513.5.543.peg